Reactions with no subsystem in an organism or community that the file does not name (part 13 of 17)
Subsystem of temp_beforeGIMME (diCenzo-Lab/011_2023_Soybean_FBA), a genome-scale metabolic model of an organism or community that the file does not name. It holds 2411 reactions and 8792 genes.

- Root_CARBON-DIOXIDE + Root_D-RIBULOSE-15-P2 + Root_WATER → 2 Root_G3P + 2 Root_PROTON in the compartment p. Root_R_RIBULOSE-BISPHOSPHATE-CARBOXYLASE-RXN_p, encoded by Root_GN7V-41340 or Root_GN7V-44498 or Root_GN7V-45417 or Root_GN7V-46152 or Root_GN7V-46208 or Root_GN7V-46977 or Root_GN7V-49145 or Root_GN7V-49914 or Root_GN7V-52285 or Root_GN7V-55537 or Root_GN7V-56344 or Root_GN7V-63349.
- Root_2-PG ⇌ Root_G3P in the compartment p. Root_R_3PGAREARR-RXN_p, encoded by Root_GN7V-41742 or Root_GN7V-62483 or Root_GN7V-45448.
- Root_G3P + Root_NAD ⇌ Root_3-P-HYDROXYPYRUVATE + Root_NADH + Root_PROTON in the compartment p. Root_R_PGLYCDEHYDROG-RXN_p, encoded by Root_GN7V-44543 or Root_GN7V-48681 or Root_GN7V-56612 or Root_GN7V-60466 or Root_GN7V-63161.
- Root_3-P-HYDROXYPYRUVATE + Root_GLT → Root_2-KETOGLUTARATE + Root_3-P-SERINE in the compartment p. Root_R_PSERTRANSAM-RXN_p, encoded by Root_GN7V-66217 or Root_GN7V-40719 or Root_GN7V-59955 or Root_GN7V-62985.
- Root_2-KETOGLUTARATE + Root_GLN + 2 Root_PROTON + 2 Root_Reduced-ferredoxins → 2 Root_GLT + 2 Root_Oxidized-ferredoxins in the compartment p. Root_R_GLUTAMATE-SYNTHASE-FERREDOXIN-RXN_p, encoded by Root_GN7V-61857 or Root_GN7V-43205.
- Root_GLT + Root_IMIDAZOLE-ACETOL-P → Root_2-KETOGLUTARATE + Root_L-HISTIDINOL-P in the compartment p. Root_R_HISTAMINOTRANS-RXN_p, encoded by Root_GN7V-50429.
- Root_2-KETOGLUTARATE + Root_CPD-659 ⇌ Root_GLT + Root_PREPHENATE in the compartment p. Root_R_PREPHENATE-TRANSAMINE-RXN_p, encoded by Root_GN7V-55492 or Root_GN7V-63780 or Root_GN7V-48344 or Root_GN7V-50509 or Root_GN7V-62172 or Root_GN7V-48800.
- Root_ATP + Root_GLT + Root_NADPH + Root_PROTON → Root_ADP + Root_L-GLUTAMATE_GAMMA-SEMIALDEHYDE + Root_NADP + Root_Pi in the compartment p. Root_R_PROLINE-MULTI_p, no gene assigned.
- Root_L-DELTA1-PYRROLINE_5-CARBOXYLATE + Root_PROTON + Root_WATER ⇌ Root_L-GLUTAMATE_GAMMA-SEMIALDEHYDE in the compartment p. Root_R_SPONTPRO-RXN_p, no gene assigned.
- Root_GLC-6-P + Root_NADP → Root_D-6-P-GLUCONO-DELTA-LACTONE + Root_NADPH + Root_PROTON in the compartment p. Root_R_GLU6PDEHYDROG-RXN_p, encoded by Root_GN7V-45131 or Root_GN7V-46335 or Root_GN7V-47220 or Root_GN7V-49684 or Root_GN7V-53637 or Root_GN7V-55001 or Root_GN7V-57152 or Root_GN7V-60757 or Root_GN7V-61008 or Root_GN7V-63790.
- Root_D-6-P-GLUCONO-DELTA-LACTONE + Root_WATER → Root_CPD-2961 + Root_PROTON in the compartment p. Root_R_6PGLUCONOLACT-RXN_p, encoded by Root_GN7V-43815 or Root_GN7V-46258 or Root_GN7V-53560 or Root_GN7V-59532 or Root_GN7V-60776 or Root_GN7V-63712.
- Root_2-ACETO-2-HYDROXY-BUTYRATE + Root_NADPH + Root_PROTON → Root_1-KETO-2-METHYLVALERATE + Root_NADP in the compartment p. Root_R_ACETOOHBUTREDUCTOISOM-RXN_p, no gene assigned.
- Root_1-KETO-2-METHYLVALERATE → Root_2-KETO-3-METHYL-VALERATE + Root_WATER in the compartment p. Root_R_DIHYDROXYMETVALDEHYDRAT-RXN_p, no gene assigned.
- Root_Oleoyl-ACPs + Root_WATER → Root_ACP + Root_OLEATE-CPD + Root_PROTON in the compartment p. Root_R_3.1.2.14-RXN_p, encoded by Root_GN7V-58550 or Root_GN7V-63640 or Root_GN7V-57616 or Root_GN7V-60234 or Root_GN7V-46107 or Root_GN7V-62767 or Root_GN7V-48299 or Root_GN7V-48470 or Root_GN7V-54418 or Root_GN7V-59092 or Root_GN7V-52771 or Root_GN7V-40651.
- Root_ACP + Root_MALONYL-COA → Root_CO-A + Root_MALONYL-ACP in the compartment p. Root_R_MALONYL-COA-ACP-TRANSACYL-RXN_p, encoded by Root_GN7V-66194 or Root_GN7V-52895 or Root_GN7V-62419.
- Root_ACET + Root_ATP + Root_CO-A → Root_ACETYL-COA + Root_AMP + Root_PPI in the compartment p. Root_R_ACETATE--COA-LIGASE-RXN_p, encoded by Root_GN7V-64443 or Root_GN7V-64134 or Root_GN7V-62579 or Root_GN7V-55356 or Root_GN7V-54760 or Root_GN7V-64601 or Root_GN7V-66135 or Root_GN7V-66698 or Root_GN7V-45324 or Root_GN7V-45906 or Root_GN7V-48352 or Root_GN7V-52612 or Root_GN7V-53208 or Root_GN7V-61052.
- Root_ACETYL-COA + Root_ATP + Root_HCO3 → Root_ADP + Root_MALONYL-COA + Root_PROTON + Root_Pi in the compartment p. Root_R_ACETYL-COA-CARBOXYLTRANSFER-RXN_p, encoded by Root_GN7V-45360 or Root_GN7V-61331 or Root_GN7V-48703 or Root_GN7V-53174 or Root_GN7V-42384 or Root_GN7V-64177 or Root_GN7V-63156 or Root_GN7V-44892 or Root_GN7V-62788 or Root_GN7V-42756 or Root_GN7V-54808 or Root_GN7V-41209 or Root_GN7V-58839 or Root_GN7V-46696 or Root_GN7V-64824 or Root_GN7V-65108 or Root_GN7V-66203 or Root_GN7V-66686 or Root_GN7V-66858 or Root_GN7V-66982.
- Root_MALONYL-COA + Root_PROTON + Root_Palmitoyl-ACPs → Root_3-oxo-stearoyl-ACPs + Root_CARBON-DIOXIDE + Root_CO-A in the compartment p. Root_R_RXN-9632_p, no gene assigned.
- Root_3-oxo-stearoyl-ACPs + Root_NADPH + Root_PROTON → Root_NADP + Root_R-3-hydroxystearoyl-ACPs in the compartment p. Root_R_RXN-9633_p, no gene assigned.
- Root_MAL + Root_NADP → Root_CARBON-DIOXIDE + Root_NADPH + Root_PYRUVATE in the compartment p. Root_R_MALIC-NADP-RXN_p, encoded by Root_GN7V-66052 or Root_GN7V-42245 or Root_GN7V-44256 or Root_GN7V-51054 or Root_GN7V-52713 or Root_GN7V-53121 or Root_GN7V-54579 or Root_GN7V-54855 or Root_GN7V-56733 or Root_GN7V-57208 or Root_GN7V-57420 or Root_GN7V-58296 or Root_GN7V-62030 or Root_GN7V-63610.
- Root_HCO3 + Root_PROTON ⇌ Root_CARBON-DIOXIDE + Root_WATER in the compartment p. Root_R_RXN0-5224_p, no gene assigned.
- Root_Linolenoyl-ACPs + Root_WATER → Root_ACP + Root_LINOLENIC_ACID + Root_PROTON in the compartment p. Root_R_Alpha-Linolenoyl-ACP-hydrolase_p, no gene assigned.
- Root_2-OXOBUTANOATE + Root_PROTON + Root_PYRUVATE → Root_2-ACETO-2-HYDROXY-BUTYRATE + Root_CARBON-DIOXIDE in the compartment p. Root_R_ACETOOHBUTSYN-RXN_p, no gene assigned.
- Root_L-BETA-ASPARTYL-P + Root_NADPH + Root_PROTON → Root_L-ASPARTATE-SEMIALDEHYDE + Root_NADP + Root_Pi in the compartment p. Root_R_ASPARTATE-SEMIALDEHYDE-DEHYDROGENASE-RXN_p, encoded by Root_GN7V-45187 or Root_GN7V-50871.
- Root_L-ASPARTATE-SEMIALDEHYDE + Root_PYRUVATE → Root_2-3-DIHYDRODIPICOLINATE + Root_PROTON + 2 Root_WATER in the compartment p. Root_R_DIHYDRODIPICSYN-RXN_p, encoded by Root_GN7V-58264 or Root_GN7V-47804 or Root_GN7V-46484 or Root_GM-DAPA.
- Root_2-3-DIHYDRODIPICOLINATE + Root_NADPH + Root_PROTON → Root_DELTA1-PIPERIDEINE-2-6-DICARBOXYLATE + Root_NADP in the compartment p. Root_R_DIHYDROPICRED-RXN-(NADP)_p, encoded by Root_GN7V-41862 or Root_GN7V-56626.
- Root_2-KETOGLUTARATE + Root_LL-DIAMINOPIMELATE ⇌ Root_DELTA1-PIPERIDEINE-2-6-DICARBOXYLATE + Root_GLT + Root_PROTON + Root_WATER in the compartment p. Root_R_RXN-7737_p, encoded by Root_GN7V-42272 or Root_GN7V-43216 or Root_GN7V-50689 or Root_GN7V-55420 or Root_GN7V-58852 or Root_GN7V-63965.
- Root_5-P-BETA-D-RIBOSYL-AMINE + Root_GLT + Root_PPI ⇌ Root_GLN + Root_PRPP + Root_WATER in the compartment p. Root_R_PRPPAMIDOTRANS-RXN_p, encoded by Root_GN7V-43293 or Root_GN7V-44216 or Root_GN7V-44908 or Root_GN7V-46779 or Root_GN7V-62280.
- 2 Root_ATP + Root_GLN + Root_HCO3 + Root_WATER → 2 Root_ADP + Root_CARBAMOYL-P + Root_GLT + 2 Root_PROTON + Root_Pi in the compartment p. Root_R_CARBPSYN-RXN_p, encoded by Root_GN7V-62829 or Root_GN7V-62090 or Root_GN7V-64537 or Root_GN7V-65751 or Root_GN7V-65991 or Root_GN7V-43803 or Root_GN7V-46118 or Root_GN7V-48118 or Root_GN7V-49924.
- Root_CARBAMOYL-P + Root_L-ASPARTATE → Root_CARBAMYUL-L-ASPARTATE + Root_PROTON + Root_Pi in the compartment p. Root_R_ASPCARBTRANS-RXN_p, encoded by Root_GN7V-41152 or Root_GN7V-41719 or Root_GN7V-48279 or Root_GN7V-49752 or Root_GN7V-57256.
- Root_CARBAMYUL-L-ASPARTATE + Root_PROTON → Root_DI-H-OROTATE + Root_WATER in the compartment p. Root_R_DIHYDROOROT-RXN_p, encoded by Root_GN7V-40596 or Root_GN7V-55078 or Root_GN7V-59501.
- Root_L-CYSTATHIONINE + Root_WATER → Root_AMMONIUM + Root_HOMO-CYS + Root_PYRUVATE in the compartment p. Root_R_CYSTATHIONINE-BETA-LYASE-RXN_p, encoded by Root_GN7V-49351 or Root_GN7V-43158 or Root_GN7V-41494.
- Root_5-METHYL-THF + Root_HOMO-CYS → Root_MET + Root_THF in the compartment p. Root_R_HOMOCYSMETB12-RXN_p, no gene assigned.
- Root_SER + Root_THF ⇌ Root_GLY + Root_METHYLENE-THF + Root_WATER in the compartment p. Root_R_GLYOHMETRANS-RXN_p, encoded by Root_GN7V-64595 or Root_GN7V-65272 or Root_GN7V-66551 or Root_GN7V-41277 or Root_GN7V-43993 or Root_GN7V-46375 or Root_GN7V-47833 or Root_GN7V-48482 or Root_GN7V-51431 or Root_GN7V-52617 or Root_GN7V-52972 or Root_GN7V-54123 or Root_GN7V-56574 or Root_GN7V-59189 or Root_GN7V-60271 or Root_GN7V-61285 or Root_GN7V-63027 or Root_GN7V-63134 or Root_GN7V-63905.
- Root_5-P-BETA-D-RIBOSYL-AMINE + Root_ATP + Root_GLY → Root_5-PHOSPHO-RIBOSYL-GLYCINEAMIDE + Root_ADP + Root_PROTON + Root_Pi in the compartment p. Root_R_GLYRIBONUCSYN-RXN_p, encoded by Root_GN7V-62561.
- Root_10-FORMYL-THF + Root_5-PHOSPHO-RIBOSYL-GLYCINEAMIDE → Root_5-P-RIBOSYL-N-FORMYLGLYCINEAMIDE + Root_PROTON + Root_THF in the compartment p. Root_R_GART-RXN_p, encoded by Root_GN7V-41026 or Root_GN7V-60562.
- Root_5-P-RIBOSYL-N-FORMYLGLYCINEAMIDE + Root_ATP + Root_GLN + Root_WATER → Root_5-PHOSPHORIBOSYL-N-FORMYLGLYCINEAMIDINE + Root_ADP + Root_GLT + Root_PROTON + Root_Pi in the compartment p. Root_R_FGAMSYN-RXN_p, encoded by Root_GN7V-41482 or Root_GN7V-62478.
- Root_5-PHOSPHORIBOSYL-N-FORMYLGLYCINEAMIDINE + Root_ATP → Root_5-PHOSPHORIBOSYL-5-AMINOIMIDAZOLE + Root_ADP + Root_PROTON + Root_Pi in the compartment p. Root_R_AIRS-RXN_p, encoded by Root_GN7V-55901 or Root_GN7V-58031.
- Root_CPD-659 + Root_PROTON → Root_CARBON-DIOXIDE + Root_PHE + Root_WATER in the compartment p. Root_R_CARBOXYCYCLOHEXADIENYL-DEHYDRATASE-RXN_p, encoded by Root_GN7V-58461 or Root_GN7V-49901 or Root_GN7V-55378 or Root_GN7V-54728 or Root_GN7V-52589 or Root_GN7V-55523 or Root_GN7V-55750 or Root_GN7V-60648 or Root_GN7V-65444 or Root_GN7V-43360 or Root_GN7V-45036.
- Root_ERYTHROSE-4P + Root_PHOSPHO-ENOL-PYRUVATE + Root_WATER → Root_3-DEOXY-D-ARABINO-HEPTULOSONATE-7-P + Root_Pi in the compartment p. Root_R_DAHPSYN-RXN_p, encoded by Root_GN7V-41038 or Root_GN7V-48419 or Root_GN7V-60346 or Root_GN7V-63304.
- Root_3-DEOXY-D-ARABINO-HEPTULOSONATE-7-P → Root_DEHYDROQUINATE + Root_Pi in the compartment p. Root_R_3-DEHYDROQUINATE-SYNTHASE-RXN_p, encoded by Root_GN7V-40488 or Root_GN7V-40498.
- Root_DEHYDROQUINATE → Root_3-DEHYDRO-SHIKIMATE + Root_WATER in the compartment p. Root_R_3-DEHYDROQUINATE-DEHYDRATASE-RXN_p, encoded by Root_GN7V-52609 or Root_GN7V-58930 or Root_GN7V-59393 or Root_GN7V-63374 or Root_GN7V-64219.
- Root_3-DEHYDRO-SHIKIMATE + Root_NADPH + Root_PROTON → Root_NADP + Root_SHIKIMATE in the compartment p. Root_R_SHIKIMATE-5-DEHYDROGENASE-RXN_p, encoded by Root_GN7V-58930 or Root_GN7V-59393 or Root_GN7V-52609 or Root_GN7V-63374 or Root_GN7V-64219.
- Root_CPD-659 + Root_NADP → Root_CARBON-DIOXIDE + Root_NADPH + Root_TYR in the compartment p. Root_R_RXN-5682_p, encoded by Root_GN7V-41946 or Root_GN7V-42156 or Root_GN7V-45388 or Root_GN7V-45390 or Root_GN7V-46738 or Root_GN7V-54515 or Root_GN7V-55832 or Root_GN7V-56715.
- Root_DEOXYXYLULOSE-5P + Root_NADPH + Root_PROTON → Root_2-C-METHYL-D-ERYTHRITOL-4-PHOSPHATE + Root_NADP in the compartment p. Root_R_DXPREDISOM-RXN_p, encoded by Root_GN7V-44070 or Root_GN7V-52983 or Root_GN7V-42877 or Root_GN7V-56658 or Root_GN7V-62735.
- Root_NADPH + Root_OXIDIZED-GLUTATHIONE + Root_PROTON → 2 Root_GLUTATHIONE + Root_NADP in the compartment p. Root_R_GLUTATHIONE-REDUCT-NADPH-RXN_p, encoded by Root_GN7V-65802 or Root_GN7V-67290 or Root_GN7V-43768 or Root_GN7V-49552 or Root_GN7V-51135 or Root_GN7V-58185 or Root_GN7V-60196.
- Root_APS + 2 Root_GLUTATHIONE → Root_AMP + Root_OXIDIZED-GLUTATHIONE + 2 Root_PROTON + Root_SO3 in the compartment p. Root_R_1.8.4.9-RXN_p, no gene assigned.
- Root_MESO-DIAMINOPIMELATE + Root_PROTON → Root_CARBON-DIOXIDE + Root_LYS in the compartment p. Root_R_DIAMINOPIMDECARB-RXN_p, encoded by Root_GN7V-48527 or Root_GN7V-49007 or Root_GN7V-52951 or Root_GN7V-58859.
- Root_GAP + Root_PROTON + Root_PYRUVATE → Root_CARBON-DIOXIDE + Root_DEOXYXYLULOSE-5P in the compartment p. Root_R_DXS-RXN_p, encoded by Root_GN7V-41974 or Root_GN7V-44070 or Root_GN7V-48057 or Root_GN7V-48821 or Root_GN7V-49960 or Root_GN7V-52983 or Root_GN7V-53395 or Root_GN7V-55079 or Root_GN7V-55866 or Root_GN7V-57751 or Root_GN7V-60312 or Root_GN7V-62289 or Root_GN7V-63125.
- Root_GLYOX + Root_NADPH + Root_PROTON → Root_GLYCOLLATE + Root_NADP in the compartment p. Root_R_GLYOXYLATE-REDUCTASE-NADP+-RXN_p, encoded by Root_GN7V-64068 or Root_GN7V-56462 or Root_GN7V-64381 or Root_GN7V-60593 or Root_GN7V-42099 or Root_GN7V-41339 or Root_GN7V-60785 or Root_GN7V-45870.
- Root_L-ASPARTATE-SEMIALDEHYDE + Root_NADH + Root_PROTON → Root_HOMO-SER + Root_NAD in the compartment p. Root_R_HOMOSERDEHYDROG-RXN-NAD_p, encoded by Root_GN7V-44119 or Root_GN7V-48979 or Root_GN7V-44712 or Root_GN7V-49052 or Root_GN7V-64126.
- Root_ATP + Root_HOMO-SER → Root_ADP + Root_O-PHOSPHO-L-HOMOSERINE + Root_PROTON in the compartment p. Root_R_HOMOSERKIN-RXN_p, encoded by Root_GN7V-66533 or Root_GN7V-62296.
- Root_CYS + Root_O-PHOSPHO-L-HOMOSERINE → Root_L-CYSTATHIONINE + Root_Pi in the compartment p. Root_R_CYSPH-RXN_p, encoded by Root_GN7V-45768 or Root_GN7V-53853 or Root_GN7V-61827.
- Root_O-PHOSPHO-L-HOMOSERINE + Root_WATER → Root_Pi + Root_THR in the compartment p. Root_R_THRESYN-RXN_p, encoded by Root_GN7V-43320 or Root_GN7V-56345 or Root_GN7V-61626.
- Root_CARBOXYPHENYLAMINO-DEOXYRIBULOSE-P + Root_PROTON → Root_CARBON-DIOXIDE + Root_INDOLE-3-GLYCEROL-P + Root_WATER in the compartment p. Root_R_IGPSYN-RXN_p, encoded by Root_GN7V-47453 or Root_GN7V-63150.
- Root_INDOLE-3-GLYCEROL-P → Root_GAP + Root_INDOLE in the compartment p. Root_R_RXN0-2381_p, encoded by Root_GN7V-56753 or Root_GN7V-56577 or Root_GN7V-63395 or Root_GN7V-49636 or Root_GN7V-59000 or Root_GN7V-50066 or Root_GN7V-43081 or Root_GN7V-53307.
- Root_D-SEDOHEPTULOSE-7-P + Root_GAP ⇌ Root_RIBOSE-5P + Root_XYLULOSE-5-PHOSPHATE in the compartment p. Root_R_1TRANSKETO-RXN_p, encoded by Root_GN7V-52131 or Root_GN7V-41794 or Root_GN7V-57735 or Root_GN7V-49313 or Root_GN7V-54496.
- Root_ATP + Root_RIBOSE-5P → Root_AMP + Root_PROTON + Root_PRPP in the compartment p. Root_R_PRPPSYN-RXN_p, encoded by Root_GN7V-40519 or Root_GN7V-40545 or Root_GN7V-41199 or Root_GN7V-42011 or Root_GN7V-49448 or Root_GN7V-52088 or Root_GN7V-56598 or Root_GN7V-61153.
- Root_ASCORBATE + Root_HYDROGEN-PEROXIDE + Root_PROTON → Root_L-DEHYDRO-ASCORBATE + 2 Root_WATER in the compartment p. Root_R_L-ASCORBATE-PEROXIDASE-RXN_p, encoded by Root_GN7V-59729 or Root_GN7V-41364.
- 2 Root_GLUTATHIONE + Root_L-DEHYDRO-ASCORBATE → Root_ASCORBATE + Root_OXIDIZED-GLUTATHIONE + Root_PROTON in the compartment p. Root_R_1.8.5.1-RXN_p, encoded by Root_GN7V-48942 or Root_GN7V-52337 or Root_GN7V-63623 or Root_GN7V-64803 or Root_GN7V-65178 or Root_GN7V-65483 or Root_GN7V-65850 or Root_GN7V-65899 or Root_GN7V-66048 or Root_GN7V-66098 or Root_GN7V-66117 or Root_GN7V-66372 or Root_GN7V-66404 or Root_GN7V-66953 or Root_GN7V-67173 or Root_GN7V-63573.
- 2 Root_ASCORBATE + Root_HYDROGEN-PEROXIDE + 2 Root_PROTON → 2 Root_CPD-318 + 2 Root_WATER in the compartment p. Root_R_RXN-3521_p, encoded by Root_GN7V-64993 or Root_GN7V-66229 or Root_GN7V-66646 or Root_GN7V-66899 or Root_GN7V-67004 or Root_GN7V-41364 or Root_GN7V-41889 or Root_GN7V-44035 or Root_GN7V-46867 or Root_GN7V-51371 or Root_GN7V-51428 or Root_GN7V-51969 or Root_GN7V-53242 or Root_GN7V-56637 or Root_GN7V-57833 or Root_GN7V-59729 or Root_GN7V-61834 or Root_GN7V-63811.
- 2 Root_CPD-318 + Root_NADPH → 2 Root_ASCORBATE + Root_NADP + Root_PROTON in the compartment p. Root_R_RXN-3522_p, encoded by Root_GN7V-44811 or Root_GN7V-50498.
- Root_Linoleoyl-ACPs + Root_OXYGEN-MOLECULE + 2 Root_PROTON + 2 Root_Reduced-ferredoxins → Root_Linolenoyl-ACPs + 2 Root_Oxidized-ferredoxins + 2 Root_WATER in the compartment p. Root_R_Linolenoyl-ACP-desaturase_p, no gene assigned.
- Root_L-HISTIDINOL-P + Root_WATER → Root_HISTIDINOL + Root_Pi in the compartment p. Root_R_HISTIDPHOS-RXN_p, encoded by Root_GN7V-62723 or Root_GN7V-41122.
- Root_HISTIDINOL + 2 Root_NAD + Root_WATER → Root_HIS + 2 Root_NADH + 3 Root_PROTON in the compartment p. Root_R_RXN-8001_p, encoded by Root_GN7V-64973 or Root_GN7V-42392 or Root_GN7V-55818 or Root_GN7V-61942.
- Root_MAL + Root_NAD ⇌ Root_NADH + Root_OXALACETIC_ACID + Root_PROTON in the compartment p. Root_R_MALATE-DEH-RXN_p, encoded by Root_GN7V-64411 or Root_GN7V-63744 or Root_GN7V-62670 or Root_GN7V-61234 or Root_GN7V-60222 or Root_GN7V-58493 or Root_GN7V-55246 or Root_GN7V-52413 or Root_GN7V-51674 or Root_GN7V-43584 or Root_GN7V-43515 or Root_GN7V-41749 or Root_GN7V-41749 or Root_GN7V-43515 or Root_GN7V-43584 or Root_GN7V-51674 or Root_GN7V-52413 or Root_GN7V-55246 or Root_GN7V-58493 or Root_GN7V-60222 or Root_GN7V-61234 or Root_GN7V-62670 or Root_GN7V-63744 or Root_GN7V-64411.
- Root_L-DELTA1-PYRROLINE_5-CARBOXYLATE + Root_NADH + 2 Root_PROTON → Root_NAD + Root_PRO in the compartment p. Root_R_PYRROLINECARBREDUCT-RXN-NAD_p, encoded by Root_GN7V-47126 or Root_GN7V-56268.
- Root_FORMATE + Root_NAD → Root_CARBON-DIOXIDE + Root_NADH in the compartment p. Root_R_1.2.1.2-RXN_p, encoded by Root_GN7V-41395 or Root_GN7V-41522 or Root_GN7V-58060.
- Root_NADH + Root_Octadec-2-enoyl-ACPs + Root_PROTON → Root_NAD + Root_Stearoyl-ACPs in the compartment p. Root_R_RXN-9635_p, encoded by Root_GN7V-46389 or Root_GN7V-45053 or Root_GN7V-40755 or Root_GN7V-51787.
- Root_OXYGEN-MOLECULE + 2 Root_PROTON + 2 Root_Reduced-ferredoxins + Root_Stearoyl-ACPs → Root_Oleoyl-ACPs + 2 Root_Oxidized-ferredoxins + 2 Root_WATER in the compartment p. Root_R_RXN-7903_p, no gene assigned.
- Root_OXYGEN-MOLECULE + Root_Oleoyl-ACPs + 2 Root_PROTON + 2 Root_Reduced-ferredoxins → Root_Linoleoyl-ACPs + 2 Root_Oxidized-ferredoxins + 2 Root_WATER in the compartment p. Root_R_Linoleoyl-ACP-desaturase_p, no gene assigned.
- Root_Linoleoyl-ACPs + Root_WATER → Root_ACP + Root_LINOLEIC_ACID + Root_PROTON in the compartment p. Root_R_Linoleoyl-ACP-hydrolase_p, no gene assigned.
- Root_OROTIDINE-5-PHOSPHATE + Root_PROTON → Root_CARBON-DIOXIDE + Root_UMP in the compartment p. Root_R_OROTPDECARB-RXN_p, encoded by Root_GN7V-65730 or Root_GN7V-47880 or Root_GN7V-50831 or Root_GN7V-51377 or Root_GN7V-57705 or Root_GN7V-59686.
- Root_ATP + Root_UMP → Root_ADP + Root_UDP in the compartment p. Root_R_UMPKI-RXN_p, encoded by Root_GN7V-54701 or Root_GN7V-57850.
- Root_ATP + Root_UDP → Root_ADP + Root_UTP in the compartment p. Root_R_UDPKIN-RXN_p, encoded by Root_GN7V-52215 or Root_GN7V-45814 or Root_GN7V-63860 or Root_GN7V-56959.
- Root_L-DELTA1-PYRROLINE_5-CARBOXYLATE + Root_NADPH + 2 Root_PROTON → Root_NADP + Root_PRO in the compartment p. Root_R_PYRROLINECARBREDUCT-RXN-NADP_p, encoded by Root_GN7V-47126 or Root_GN7V-56268.
- Root_Mg-PROTOPORPHYRIN-MONOMETHYL-ESTER + Root_NADPH + Root_OXYGEN-MOLECULE + Root_PROTON → Root_13-HYDROXY-MAGNESIUM-PROTOPORP + Root_NADP + Root_WATER in the compartment p. Root_R_RXN-5282_p, encoded by Root_GN7V-65070 or Root_GN7V-67011 or Root_GN7V-47932 or Root_GN7V-64080.
- Root_13-HYDROXY-MAGNESIUM-PROTOPORP + Root_NADPH + Root_OXYGEN-MOLECULE + Root_PROTON → Root_131-OXO-MAGNESIUM-PROTOPORPHYRIN-IX-13-M + Root_NADP + 2 Root_WATER in the compartment p. Root_R_RXN-5283_p, encoded by Root_GN7V-65070 or Root_GN7V-67011 or Root_GN7V-47932 or Root_GN7V-64080.
- Root_131-OXO-MAGNESIUM-PROTOPORPHYRIN-IX-13-M + Root_NADPH + Root_OXYGEN-MOLECULE → Root_DIVINYL-PROTOCHLOROPHYLLIDE-A + Root_NADP + 2 Root_WATER in the compartment p. Root_R_RXN-5284_p, encoded by Root_GN7V-65070 or Root_GN7V-67011 or Root_GN7V-47932 or Root_GN7V-64080.
- Root_DIVINYL-PROTOCHLOROPHYLLIDE-A + Root_NADPH + Root_PROTON → Root_MONO-VINYL-PROTOCHLOROPHYLLIDE-A + Root_NADP in the compartment p. Root_R_RXN1F-72_p, no gene assigned.
- Root_MONO-VINYL-PROTOCHLOROPHYLLIDE-A + Root_NADPH + Root_PROTON → Root_CHLOROPHYLLIDE-A + Root_NADP in the compartment p. Root_R_RXN1F-10_p, encoded by Root_GN7V-61955 or Root_GN7V-63065 or Root_GN7V-46454.
- Root_CHLOROPHYLLIDE-A + Root_PHYTYL-PYROPHOSPHATE + Root_PROTON ⇌ Root_CHLOROPHYLL-A + Root_PPI in the compartment p. Root_R_RXN1F-66_p, encoded by Root_GN7V-57877 or Root_GN7V-45463 or Root_GN7V-44557 or Root_GN7V-48103.
- Root_OROTIDINE-5-PHOSPHATE + Root_PPI ⇌ Root_OROTATE + Root_PRPP in the compartment p. Root_R_OROPRIBTRANS-RXN_p, encoded by Root_GN7V-65730 or Root_GN7V-47880 or Root_GN7V-50831 or Root_GN7V-51377 or Root_GN7V-57705 or Root_GN7V-59686.
- Root_Stearoyl-ACPs + Root_WATER → Root_ACP + Root_PROTON + Root_STEARIC_ACID in the compartment p. Root_R_RXN-9548_p, no gene assigned.
- Root_Hexanoyl-ACPs + Root_MALONYL-ACP + Root_PROTON → Root_3-Oxo-octanoyl-ACPs + Root_ACP + Root_CARBON-DIOXIDE in the compartment p. Root_R_RXN-9523_p, encoded by Root_GN7V-56671 or Root_GN7V-63542 or Root_GN7V-67204.
- Root_3-Oxo-octanoyl-ACPs + Root_NADPH + Root_PROTON → Root_3-Hydroxy-octanoyl-ACPs + Root_NADP in the compartment p. Root_R_RXN-9524_p, no gene assigned.
- Root_3-Hydroxy-octanoyl-ACPs → Root_2-Octenoyl-ACPs + Root_WATER in the compartment p. Root_R_4.2.1.59-RXN_p, no gene assigned.
- Root_2-Octenoyl-ACPs + Root_NADH + Root_PROTON → Root_NAD + Root_Octanoyl-ACPs in the compartment p. Root_R_RXN-9659_p, encoded by Root_GN7V-46389 or Root_GN7V-45053 or Root_GN7V-40755 or Root_GN7V-51787.
- Root_MALONYL-ACP + Root_Octanoyl-ACPs + Root_PROTON → Root_3-oxo-decanoyl-ACPs + Root_ACP + Root_CARBON-DIOXIDE in the compartment p. Root_R_RXN-9527_p, encoded by Root_GN7V-56671 or Root_GN7V-63542 or Root_GN7V-67204.
- Root_3-oxo-decanoyl-ACPs + Root_NADPH + Root_PROTON → Root_Beta-hydroxydecanoyl-ACPs + Root_NADP in the compartment p. Root_R_RXN-9528_p, no gene assigned.
- Root_Beta-hydroxydecanoyl-ACPs → Root_Trans-D2-decenoyl-ACPs + Root_WATER in the compartment p. Root_R_RXN-9655_p, no gene assigned.
- Root_NADH + Root_PROTON + Root_Trans-D2-decenoyl-ACPs → Root_Decanoyl-ACPs + Root_NAD in the compartment p. Root_R_RXN-9660_p, encoded by Root_GN7V-46389 or Root_GN7V-45053 or Root_GN7V-40755 or Root_GN7V-51787.
- Root_Decanoyl-ACPs + Root_MALONYL-ACP + Root_PROTON → Root_3-oxo-dodecanoyl-ACPs + Root_ACP + Root_CARBON-DIOXIDE in the compartment p. Root_R_RXN-9531_p, encoded by Root_GN7V-56671 or Root_GN7V-63542 or Root_GN7V-67204.
- Root_3-oxo-dodecanoyl-ACPs + Root_NADPH + Root_PROTON → Root_NADP + Root_R-3-hydroxydodecanoyl-ACPs in the compartment p. Root_R_RXN-9532_p, no gene assigned.
- Root_R-3-hydroxydodecanoyl-ACPs → Root_Dodec-2-enoyl-ACPs + Root_WATER in the compartment p. Root_R_RXN-9533_p, no gene assigned.
- Root_Dodec-2-enoyl-ACPs + Root_NADH + Root_PROTON → Root_Dodecanoyl-ACPs + Root_NAD in the compartment p. Root_R_RXN-9661_p, encoded by Root_GN7V-46389 or Root_GN7V-45053 or Root_GN7V-40755 or Root_GN7V-51787.
- Root_Dodecanoyl-ACPs + Root_MALONYL-ACP + Root_PROTON → Root_3-oxo-myristoyl-ACPs + Root_ACP + Root_CARBON-DIOXIDE in the compartment p. Root_R_RXN-9535_p, encoded by Root_GN7V-56671 or Root_GN7V-63542 or Root_GN7V-67204.
- Root_3-oxo-myristoyl-ACPs + Root_NADPH + Root_PROTON → Root_NADP + Root_R-3-hydroxymyristoyl-ACPs in the compartment p. Root_R_RXN-9536_p, no gene assigned.
- Root_R-3-hydroxymyristoyl-ACPs → Root_Tetradec-2-enoyl-ACPs + Root_WATER in the compartment p. Root_R_RXN-9537_p, no gene assigned.
- Root_NADH + Root_PROTON + Root_Tetradec-2-enoyl-ACPs → Root_Myristoyl-ACPs + Root_NAD in the compartment p. Root_R_RXN-9662_p, encoded by Root_GN7V-46389 or Root_GN7V-45053 or Root_GN7V-40755 or Root_GN7V-51787.
- Root_MALONYL-ACP + Root_Myristoyl-ACPs + Root_PROTON → Root_3-oxo-palmitoyl-ACPs + Root_ACP + Root_CARBON-DIOXIDE in the compartment p. Root_R_RXN-9539_p, encoded by Root_GN7V-56671 or Root_GN7V-63542 or Root_GN7V-67204.
- Root_3-oxo-palmitoyl-ACPs + Root_NADPH + Root_PROTON → Root_NADP + Root_R-3-Hydroxypalmitoyl-ACPs in the compartment p. Root_R_RXN-9540_p, no gene assigned.
- Root_R-3-Hydroxypalmitoyl-ACPs → Root_2-Hexadecenoyl-ACPs + Root_WATER in the compartment p. Root_R_4.2.1.61-RXN_p, no gene assigned.
- Root_2-Hexadecenoyl-ACPs + Root_NADH + Root_PROTON → Root_NAD + Root_Palmitoyl-ACPs in the compartment p. Root_R_RXN-9663_p, encoded by Root_GN7V-46389 or Root_GN7V-45053 or Root_GN7V-40755 or Root_GN7V-51787.
- Root_Palmitoyl-ACPs + Root_WATER → Root_ACP + Root_PALMITATE + Root_PROTON in the compartment p. Root_R_RXN-9549_p, encoded by Root_GN7V-66555.
- Root_Hex-2-enoyl-ACPs + Root_NADH + Root_PROTON → Root_Hexanoyl-ACPs + Root_NAD in the compartment p. Root_R_RXN-9658_p, encoded by Root_GN7V-46389 or Root_GN7V-45053 or Root_GN7V-40755 or Root_GN7V-51787.
- Root_COPROPORPHYRINOGEN_III + Root_OXYGEN-MOLECULE + 2 Root_PROTON → 2 Root_CARBON-DIOXIDE + Root_PROTOPORPHYRINOGEN + 2 Root_WATER in the compartment p. Root_R_RXN0-1461_p, encoded by Root_GN7V-53535.
- 3 Root_OXYGEN-MOLECULE + Root_PROTOPORPHYRINOGEN → 3 Root_HYDROGEN-PEROXIDE + Root_PROTOPORPHYRIN_IX in the compartment p. Root_R_PROTOPORGENOXI-RXN_p, encoded by Root_GN7V-66107 or Root_GN7V-43672 or Root_GN7V-55416 or Root_GN7V-57197.
- Root_ATP + Root_Mg+2 + Root_PROTOPORPHYRIN_IX + Root_WATER → Root_ADP + Root_Mg-PROTOPORPHYRIN + 3 Root_PROTON + Root_Pi in the compartment p. Root_R_RXN1F-20_p, encoded by Root_GN7V-42998 or Root_GN7V-47184 or Root_GN7V-47678 or Root_GN7V-50214 or Root_GN7V-51355 or Root_GN7V-53438 or Root_GN7V-56962 or Root_GN7V-58834 or Root_GN7V-59948 or Root_GN7V-63381 or Root_GN7V-64120.
- Root_Mg-PROTOPORPHYRIN + Root_S-ADENOSYLMETHIONINE → Root_ADENOSYL-HOMO-CYS + Root_Mg-PROTOPORPHYRIN-MONOMETHYL-ESTER in the compartment p. Root_R_RXN-Mg-PROTOPORPHYRIN-METHYLESTER-SYN_p, encoded by Root_GN7V-66228 or Root_GN7V-61878 or Root_GN7V-63594.
- Root_ATP + Root_PROTON + Root_SULFATE → Root_APS + Root_PPI in the compartment p. Root_R_SULFATE-ADENYLYLTRANS-RXN_p, encoded by Root_GN7V-45513 or Root_GN7V-49196 or Root_GN7V-48687 or Root_GN7V-45934.
- 8 Root_PROTON + 6 Root_Reduced-ferredoxins + Root_SO3 → Root_HS + 6 Root_Oxidized-ferredoxins + 3 Root_WATER in the compartment p. Root_R_SULFITE-REDUCTASE-FERREDOXIN-RXN_p, encoded by Root_GN7V-41969 or Root_GN7V-46385.
- Root_ACETYLSERINE + Root_HS → Root_ACET + Root_CYS + Root_PROTON in the compartment p. Root_R_ACSERLY-RXN_p, encoded by Root_GN7V-50667 or Root_GN7V-42479 or Root_GN7V-51730 or Root_GN7V-63511 or Root_GN7V-57535 or Root_GN7V-44668 or Root_GN7V-56155 or Root_GN7V-49692 or Root_GN7V-42488 or Root_GN7V-63010 or Root_GN7V-52588 or Root_GN7V-63498 or Root_GN7V-47216 or Root_GN7V-42587 or Root_GN7V-47574 or Root_GN7V-54571 or Root_GN7V-56201 or Root_GN7V-48837 or Root_GN7V-58988.
- 4 Root_PROTON + Root_UROPORPHYRINOGEN-III → 4 Root_CARBON-DIOXIDE + Root_COPROPORPHYRINOGEN_III in the compartment p. Root_R_UROGENDECARBOX-RXN_p, encoded by Root_GN7V-57544 or Root_GN7V-43289 or Root_GN7V-54253 or Root_GN7V-54443.
- Root_3-P-SERINE + Root_WATER → Root_Pi + Root_SER in the compartment p. Root_R_RXN0-5114_p, encoded by Root_GN7V-61152 or Root_GN7V-64505.
- Root_INDOLE + Root_SER → Root_TRP + Root_WATER in the compartment p. Root_R_RXN0-2382_p, encoded by Root_GN7V-56753 or Root_GN7V-56577 or Root_GN7V-63395 or Root_GN7V-49636 or Root_GN7V-59000 or Root_GN7V-53307 or Root_GN7V-43081 or Root_GN7V-50066.
- Root_ACETYL-COA + Root_SER → Root_ACETYLSERINE + Root_CO-A in the compartment p. Root_R_SERINE-O-ACETTRAN-RXN_p, encoded by Root_GN7V-44308 or Root_GN7V-44907 or Root_GN7V-51161 or Root_GN7V-52357 or Root_GN7V-53129 or Root_GN7V-54891 or Root_GN7V-55149 or Root_GN7V-57443 or Root_GN7V-62125 or Root_GN7V-63283 or Root_GN7V-63617 or Root_GN7V-63880.
- Root_RIBOSE-5P ⇌ Root_RIBULOSE-5P in the compartment p. Root_R_RIB5PISOM-RXN_p, encoded by Root_GN7V-65029 or Root_GN7V-65221 or Root_GN7V-65586 or Root_GN7V-44832 or Root_GN7V-49691 or Root_GN7V-49897 or Root_GN7V-51962 or Root_GN7V-57111.
- Root_ATP + Root_RIBULOSE-5P → Root_ADP + Root_D-RIBULOSE-15-P2 + Root_PROTON in the compartment p. Root_R_PHOSPHORIBULOKINASE-RXN_p, encoded by Root_GN7V-45042 or Root_GN7V-46588.
- Root_RIBULOSE-5P ⇌ Root_XYLULOSE-5-PHOSPHATE in the compartment p. Root_R_RIBULP3EPIM-RXN_p, encoded by Root_GN7V-41309 or Root_GN7V-41776 or Root_GN7V-44965 or Root_GN7V-61836.
- Root_ERYTHROSE-4P + Root_XYLULOSE-5-PHOSPHATE ⇌ Root_FRUCTOSE-6P + Root_GAP in the compartment p. Root_R_2TRANSKETO-RXN_p, no gene assigned.
- Root_ATP + Root_FRUCTOSE-6P → Root_ADP + Root_FRUCTOSE-16-DIPHOSPHATE + Root_PROTON in the compartment p. Root_R_6PFRUCTPHOS-RXN_p, encoded by Root_GN7V-65207 or Root_GN7V-65792 or Root_GN7V-66059 or Root_GN7V-66538 or Root_GN7V-66593 or Root_GN7V-66703 or Root_GN7V-42242 or Root_GN7V-44356 or Root_GN7V-45920 or Root_GN7V-46025 or Root_GN7V-46497 or Root_GN7V-46717 or Root_GN7V-47824 or Root_GN7V-48632 or Root_GN7V-50393 or Root_GN7V-52061 or Root_GN7V-52451 or Root_GN7V-52576 or Root_GN7V-52637 or Root_GN7V-55844 or Root_GN7V-56956 or Root_GN7V-58595 or Root_GN7V-62507.
- Root_FRUCTOSE-16-DIPHOSPHATE ⇌ Root_DIHYDROXY-ACETONE-PHOSPHATE + Root_GAP in the compartment p. Root_R_F16ALDOLASE-RXN_p, encoded by Root_GN7V-64230 or Root_GN7V-58287 or Root_GN7V-51992 or Root_GN7V-61737 or Root_GN7V-51502 or Root_GN7V-56214 or Root_GN7V-58257 or Root_GN7V-50120 or Root_GN7V-55582 or Root_GN7V-48939 or Root_GN7V-48629 or Root_GN7V-52776 or Root_GN7V-44396 or Root_GN7V-52823 or Root_GN7V-40724.
- Root_GAP ⇌ Root_DIHYDROXY-ACETONE-PHOSPHATE in the compartment p. Root_R_TRIOSEPISOMERIZATION-RXN_p, encoded by Root_GN7V-41195 or Root_GN7V-43566 or Root_GN7V-43698 or Root_GN7V-44268 or Root_GN7V-44948 or Root_GN7V-49009.
- Root_D-SEDOHEPTULOSE-7-P + Root_GAP ⇌ Root_ERYTHROSE-4P + Root_FRUCTOSE-6P in the compartment p. Root_R_TRANSALDOL-RXN_p, encoded by Root_GN7V-52131 or Root_GN7V-41794 or Root_GN7V-66137 or Root_GN7V-43275 or Root_GN7V-44281 or Root_GN7V-47685 or Root_GN7V-48576 or Root_GN7V-49673 or Root_GN7V-53793 or Root_GN7V-58562 or Root_GN7V-59280 or Root_GN7V-60743 or Root_GN7V-63550 or Root_GN7V-64056.
- Root_GLC-6-P ⇌ Root_FRUCTOSE-6P in the compartment p. Root_R_PGLUCISOM-RXN_p, encoded by Root_GN7V-56508 or Root_GN7V-49500 or Root_GN7V-43227 or Root_GN7V-59974 or Root_GN7V-47550.
- Root_ATP + Root_SHIKIMATE → Root_ADP + Root_PROTON + Root_SHIKIMATE-5P in the compartment p. Root_R_SHIKIMATE-KINASE-RXN_p, encoded by Root_GN7V-65606 or Root_GN7V-45203 or Root_GN7V-45384 or Root_GN7V-49437 or Root_GN7V-60907 or Root_GN7V-64216.
- Root_CHORISMATE + Root_GLN → Root_4-AMINO-4-DEOXYCHORISMATE + Root_GLT in the compartment p. Root_R_PABASYN-RXN_p, encoded by Root_GN7V-48385 or Root_GN7V-50284.
- Root_4-AMINO-4-DEOXYCHORISMATE → Root_P-AMINO-BENZOATE + Root_PROTON + Root_PYRUVATE in the compartment p. Root_R_ADCLY-RXN_p, encoded by Root_GN7V-50730 or Root_GN7V-51044 or Root_GN7V-53933 or Root_GN7V-61985 or Root_GN7V-62312.
- Root_R-3-hydroxystearoyl-ACPs → Root_Octadec-2-enoyl-ACPs + Root_WATER in the compartment p. Root_R_RXN-9634_p, no gene assigned.
- Root_CHORISMATE ⇌ Root_PREPHENATE in the compartment p. Root_R_CHORISMATEMUT-RXN_p, encoded by Root_GN7V-45275 or Root_GN7V-45615 or Root_GN7V-46501 or Root_GN7V-48809 or Root_GN7V-52517 or Root_GN7V-54594 or Root_GN7V-55406 or Root_GN7V-58256 or Root_GN7V-63093 or Root_GN7V-64424.
- Root_R-3-hydroxyhexanoyl-ACPs → Root_Hex-2-enoyl-ACPs + Root_WATER in the compartment p. Root_R_RXN-9520_p, no gene assigned.
- Root_HYDROXYMETHYLBILANE → Root_UROPORPHYRINOGEN-III + Root_WATER in the compartment p. Root_R_UROGENIIISYN-RXN_p, encoded by Root_GN7V-57424 or Root_GN7V-58710.
- Root_DELTA3-ISOPENTENYL-PP ⇌ Root_CPD-4211 in the compartment p. Root_R_IPPISOM-RXN_p, encoded by Root_GN7V-65186 or Root_GN7V-40787 or Root_GN7V-52738.
- Root_ATP + Root_CMP → Root_ADP + Root_CDP in the compartment p. Root_R_CMPKI-RXN_p, encoded by Root_GN7V-54701 or Root_GN7V-57850.
- Root_ATP + Root_L-ASPARTATE → Root_ADP + Root_L-BETA-ASPARTYL-P in the compartment p. Root_R_ASPARTATEKIN-RXN_p, encoded by Root_GN7V-42560 or Root_GN7V-43545 or Root_GN7V-44712 or Root_GN7V-49052 or Root_GN7V-54425 or Root_GN7V-60591 or Root_GN7V-64126.
- Root_ATP + Root_GLYCERATE → Root_ADP + Root_G3P + Root_PROTON in the compartment p. Root_R_GLY3KIN-RXN_p, encoded by Root_GN7V-41514 or Root_GN7V-45904.
- Root_D-ERYTHRO-IMIDAZOLE-GLYCEROL-P → Root_IMIDAZOLE-ACETOL-P + Root_WATER in the compartment p. Root_R_IMIDPHOSDEHYD-RXN_p, encoded by Root_GN7V-43656 or Root_GN7V-46424 or Root_GN7V-59941.
- Root_UDP-GLUCOSE → Root_CELLULOSE + Root_PROTON + Root_UDP in the cytosol. Root_R_CELLULOSE-SYNTHASE-UDP-FORMING-RXN_c, encoded by Root_GN7V-65475 or Root_GN7V-41012 or Root_GN7V-41082 or Root_GN7V-42567 or Root_GN7V-42790 or Root_GN7V-44026 or Root_GN7V-44174 or Root_GN7V-44503 or Root_GN7V-44858 or Root_GN7V-44897 or Root_GN7V-45176 or Root_GN7V-45179 or Root_GN7V-45264 or Root_GN7V-45639 or Root_GN7V-45903 or Root_GN7V-46533 or Root_GN7V-46755 or Root_GN7V-46950 or Root_GN7V-47758 or Root_GN7V-47877 or Root_GN7V-48070 or Root_GN7V-48115 or Root_GN7V-48358 or Root_GN7V-48919 or Root_GN7V-49792 or Root_GN7V-50888 or Root_GN7V-51037 or Root_GN7V-51192 or Root_GN7V-53794 or Root_GN7V-53955 or Root_GN7V-53987 or Root_GN7V-54811 or Root_GN7V-55070 or Root_GN7V-55747 or Root_GN7V-56222 or Root_GN7V-56713 or Root_GN7V-57147 or Root_GN7V-57756 or Root_GN7V-57979 or Root_GN7V-58575 or Root_GN7V-58597 or Root_GN7V-59794 or Root_GN7V-60258 or Root_GN7V-60543 or Root_GN7V-60598 or Root_GN7V-61318 or Root_GN7V-62414 or Root_GN7V-62938 or Root_GN7V-62964 or Root_GN7V-63045 or Root_GN7V-63252 or Root_GN7V-63476 or Root_GN7V-63528.
- Root_LL-DIAMINOPIMELATE ⇌ Root_MESO-DIAMINOPIMELATE in the compartment p. Root_R_DIAMINOPIMEPIM-RXN_p, encoded by Root_GN7V-56552 or Root_GN7V-62720.
- Root_DELTA3-ISOPENTENYL-PP ⇌ Root_CPD-4211 in the cytosol. Root_R_IPPISOM-RXN_c, encoded by Root_GN7V-65186 or Root_GN7V-40787 or Root_GN7V-52738.
- Root_PHE → Root_AMMONIUM + Root_CPD-674 in the cytosol. Root_R_PHENYLALANINE-AMMONIA-LYASE-RXN_c, encoded by Root_GN7V-43974 or Root_GN7V-44073 or Root_GN7V-49999 or Root_GN7V-53008 or Root_GN7V-55390 or Root_GN7V-61343 or Root_GN7V-63379 or Root_GN7V-63870.
- Root_ATP + Root_CPD-499 → Root_ADP + Root_CPD-641 in the compartment x. Root_R_PHOSPHOMEVALONATE-KINASE-RXN_x, encoded by Root_GN7V-52565 or Root_GN7V-63151.
- Root_ATP + Root_CPD-641 → Root_ADP + Root_CARBON-DIOXIDE + Root_DELTA3-ISOPENTENYL-PP + Root_Pi in the compartment x. Root_R_DIPHOSPHOMEVALONTE-DECARBOXYLASE-RXN_x, encoded by Root_GN7V-40834 or Root_GN7V-63310.
- Root_DELTA3-ISOPENTENYL-PP ⇌ Root_CPD-4211 in the compartment x. Root_R_IPPISOM-RXN_x, encoded by Root_GN7V-65186 or Root_GN7V-40787 or Root_GN7V-52738.
- Root_N-5-PHOSPHORIBOSYL-ANTHRANILATE ⇌ Root_CARBOXYPHENYLAMINO-DEOXYRIBULOSE-P in the compartment p. Root_R_PRAISOM-RXN_p, encoded by Root_GN7V-46890 or Root_GN7V-47929.
- Root_CIT → Root_THREO-DS-ISO-CITRATE in the cytosol. Root_R_RXN-14047_c, encoded by Root_GN7V-65505 or Root_GN7V-65581 or Root_GN7V-66543 or Root_GN7V-66916 or Root_GN7V-60027 or Root_GN7V-52038 or Root_GN7V-56776 or Root_GN7V-58050 or Root_GN7V-55513 or Root_GN7V-42623 or Root_GN7V-46281 or Root_GN7V-54208 or Root_GN7V-56050 or Root_GN7V-58920.
- Root_MET → Root_CPD-15056 + Root_CPD-7671 + Root_PROTON in the cytosol. Root_R_RXN-14301_c, encoded by Root_GN7V-46373 or Root_GN7V-57871 or Root_GN7V-42135 or Root_GN7V-64903 or Root_GN7V-66305.
- Root_CPD-15056 → Root_CPD-16013 in the cytosol. Root_R_RXN-15121_c, no gene assigned.
- Root_DI-H-OROTATE + Root_Ubiquinones → Root_OROTATE + Root_Ubiquinols in the cytosol. Root_R_RXN0-6491_c, encoded by Root_GN7V-51930 or Root_GN7V-62675.
- Root_L-GAMMA-GLUTAMYLCYSTEINE → Root_5-OXOPROLINE + Root_CYS in the cytosol. Root_R_RXNQT-4305_c, no gene assigned.
- Root_DUMP + Root_METHYLENE-THF → Root_DIHYDROFOLATE + Root_TMP in the mitochondrion. Root_R_THYMIDYLATESYN-RXN_m, encoded by Root_GN7V-54769 or Root_GN7V-59039 or Root_GN7V-62268 or Root_GN7V-62526 or Root_G-7081.
- Root_DIHYDROFOLATE + Root_NADPH + Root_PROTON → Root_NADP + Root_THF in the mitochondrion. Root_R_DIHYDROFOLATEREDUCT-RXN_m, encoded by Root_G-7081 or Root_GN7V-65138 or Root_GN7V-66144 or Root_GN7V-67142 or Root_GN7V-62526 or Root_GN7V-59039 or Root_GN7V-54769 or Root_GN7V-62268 or Root_G-7081.
- Root_NADP + Root_THREO-DS-ISO-CITRATE ⇌ Root_2-KETOGLUTARATE + Root_CARBON-DIOXIDE + Root_NADPH in the mitochondrion. Root_R_ISOCITDEH-RXN_m, encoded by Root_GN7V-41191 or Root_GN7V-41964 or Root_GN7V-49349 or Root_GN7V-50896 or Root_GN7V-54368 or Root_GN7V-59138.
- Root_2-KETOGLUTARATE + Root_CO-A + Root_NAD → Root_CARBON-DIOXIDE + Root_NADH + Root_SUC-COA in the mitochondrion. Root_R_2OXOGLUTARATEDEH-RXN_m, no gene assigned.
- Root_HCO3 + Root_PROTON ⇌ Root_CARBON-DIOXIDE + Root_WATER in the mitochondrion. Root_R_RXN0-5224_m, no gene assigned.
- Root_CIT ⇌ Root_CIS-ACONITATE + Root_WATER in the mitochondrion. Root_R_ACONITATEDEHYDR-RXN_m, encoded by Root_GN7V-65505 or Root_GN7V-65581 or Root_GN7V-66543 or Root_GN7V-66916 or Root_GN7V-42623 or Root_GN7V-46281 or Root_GN7V-52038 or Root_GN7V-54208 or Root_GN7V-55513 or Root_GN7V-56050 or Root_GN7V-56776 or Root_GN7V-58050 or Root_GN7V-58920 or Root_GN7V-60027.